reduced_model_S28 (LewisLabUCSD/iCHO3K): GLYCINE, SERINE, ALANINE AND THREONINE METABOLISM
Organism: an organism or community that the file does not name
23 reactions and 28 genes.

- h2o + 2-aminoacrylate -> ammonium + pyruvate in the cytosol. 2-Aminoacrylate hydrolysis (EC 4.3.1.17), encoded by Sds or Sdsl.
- pyruvate + l-serine -> l-alanine + hydroxypyruvate in the cytosol. L-Serine:pyruvate aminotransferase Glycine, serine and threonine metabolism EC:2.6.1.51, encoded by Agxt.
- h2o + o2 + aminoacetone -> ammonium + hydrogen peroxide + methylglyoxal in the cytosol. Aminoacetone:oxygen oxidoreductase(deaminating)(flavin-containing) (EC 1.4.3.21, 1.4.3.4, 1.4.3.6), encoded by Aoc3 or Aoc2 or Maob or LOC100760815.
- h2o + NADP+ + methylglyoxal -> 2 H+ + NADPH + pyruvate in the cytosol. Aldose reductase (EC 1.2.1.19, 1.2.1.23, 1.2.1.49), encoded by Akr1b1.
- h2o + NAD+ + betaine aldehyde <-> 2 H+ + NADH + glycine betaine in the cytosol. p-cumic alcohol:NAD+ oxidoreductase Glycine, serine and threonine metabolism EC:1.2.1.8, encoded by Aldh7a1 or Aldh9a1.
- h2o + NADP+ + betaine aldehyde <-> 2 H+ + NADPH + glycine betaine in the cytosol. p-Cumic alcohol:NADP+ oxidoreductase Glycine, serine and threonine metabolism EC:1.2.1.8, encoded by Aldh7a1.
- FAD + choline c5h14no -> FADH2 + betaine aldehyde in the mitochondrion. choline dehydrogenase (FAD acceptor), mitochondrial (EC 1.1.99.1), encoded by Chdh.
- h2o + NAD+ + betaine aldehyde -> 2 H+ + NADH + glycine betaine in the mitochondrion. betaine-aldehyde dehydrogenase, mitochondrial (EC 1.2.1.8), encoded by Aldh7a1.
- 5,6,7,8-tetrahydrofolate + l-serine <-> glycine + h2o + 5,10-methylenetetrahydrofolate in the mitochondrion. glycine hydroxymethyltransferase, reversible, mitochondrial (EC 2.1.2.1), encoded by Shmt2 or Shmt1.
- glycine + H+ + succinyl-coa -> CoA + co2 + 5-amino-4-oxopentanoate in the mitochondrion. 5-aminolevulinate synthase (EC 2.3.1.37), encoded by Alas2 or Alas1.
- glycine + H+ + lipoylprotein s2x <-> co2 + s aminomethyldihydrolipoylprotein ch6ns2x in the mitochondrion. glycine-cleavage complex (lipoylprotein), mitochondrial (EC 1.4.4.2), encoded by Gldc and (Gcsh or LOC100756550).
- 5,6,7,8-tetrahydrofolate + s aminomethyldihydrolipoylprotein ch6ns2x -> ammonium + 5,10-methylenetetrahydrofolate + dihydrolipolprotein h2s2x in the mitochondrion. glycine-cleavage complex (lipoylprotein) irreversible, mitochondrial (EC 2.1.2.10), encoded by Amt and (Gcsh or LOC100756550).
- NAD+ + dihydrolipolprotein h2s2x <-> H+ + NADH + lipoylprotein s2x in the mitochondrion. glycine-cleavage complex (lipoylprotein), mitochondrial (EC 1.8.1.4), encoded by Dld or LOC100774281.
- glycine + acetyl-coa <-> CoA + l-2-amino-3-oxobutanoate in the mitochondrion. glycine C-acetyltransferase (EC 2.3.1.29, 2.3.1.37), encoded by Gcat.
- H+ + l-2-amino-3-oxobutanoate -> co2 + aminoacetone in the mitochondrion. L-2-amino-3-oxobutanoate decarboxylation, mitochondrial (spontaneous) (EC 1.1.1.381), no gene assigned.
- o2 + glycolate c2h3o3 -> hydrogen peroxide + glyoxylate in the cytosol. Glycolate:Oxygen 2-Oxidoreductase, encoded by Hao1 or Hao2.
- NAD+ + 3-phospho-d-glycerate -> H+ + NADH + 3-phosphohydroxypyruvate in the cytosol. phosphoglycerate dehydrogenase (EC 1.1.1.95), encoded by Phgdh.
- l-glutamate(1-) + 3-phosphohydroxypyruvate -> 2-oxoglutarate + o-phospho-l-serine in the cytosol. phosphoserine transaminase (EC 2.6.1.52), encoded by Psat1.
- h2o + o-phospho-l-serine -> phosphate + l-serine in the cytosol. phosphoserine phosphatase (L-serine) (EC 3.1.3.3), encoded by Psph.
- l-serine + 5,6,7,8-tetrahydrofolate <-> h2o + glycine + 5,10-methylenetetrahydrofolate in the cytosol. glycine hydroxymethyltransferase, reversible (EC 2.1.2.1), encoded by Shmt1.
- l-threonine -> ammonium + 2-oxobutanoate in the cytosol. L-threonine deaminase (EC 4.3.1.19), encoded by Sds or Sdsl.
- pyruvate + l-serine -> l-alanine + hydroxypyruvate in the mitochondrion. serine-pyruvate aminotransferase, encoded by Agxt2.
- NAD+ + dihydrolipoamide c8h17nos2 <-> H+ + NADH + lipoamide c8h15nos2 in the mitochondrion. dihydrolipoamide dehydrogenase (EC 1.8.1, 1.8.1.4), encoded by Dld and (Gcsh or LOC100756550).

Genes: Sds, Sdsl, Aoc3, Aoc2, Maob, LOC100760815, Alas2, Alas1, Akr1b1, Aldh7a1, Aldh9a1, Chdh, Gldc, Gcsh, LOC100756550, Amt, Dld, LOC100774281, Shmt1, Shmt2, Gcat, Hao1, Hao2, Phgdh, Psat1, Psph, Agxt, Agxt2